D-Glutamine and D-glutamate metabolism in Lacticaseibacillus casei UW4
Subsystem of Lactobacillus casei UW4 (Tjmoutinho/Lactobacillus), a genome-scale metabolic model of Lacticaseibacillus casei UW4. It holds 3 reactions and 3 genes.
The model file names no subsystems; reactions are grouped by the subsystem or pathway that their identifiers have in BiGG, VMH, KEGG or MetaCyc, so a group may be only a fragment of its pathway.

- L-Glutamate <-> D-Glutamate in the cytosol. glutamate racemase (EC 5.1.1.3), encoded by 1051661_._3_._peg_._703 or 1051661_._3_._peg_._127.
- ATP + D-Glutamate + UDP-N-acetylmuramoyl-L-alanine -> ADP + Phosphate + H+ + UDP-N-acetylmuramoyl-L-alanyl-D-glutamate in the cytosol. UDP-N-acetylmuramoyl-L-alanine:D-glutamate ligase(ADP-forming) (EC 6.3.2.9), encoded by 1051661_._3_._peg_._1215.
- ATP + L-Alanine + UDP-MurNAc -> ADP + Phosphate + H+ + UDP-N-acetylmuramoyl-L-alanine in the cytosol. UDP-N-acetylmuramate:L-alanine ligase (ADP-forming) (EC 6.3.2.8), no gene assigned.